Pentose and glucuronate interconversions - Mycobacterium tuberculosis KZN 4207
KEGG pathway mtk00040
Organism: Mycobacterium tuberculosis KZN 4207 (Prokaryotes > Bacteria > Actinomycetota > Mycobacterium)
Genes are placed on KEGG's reference pathway by orthology. The organism may not use every step.
Class: Metabolism > Carbohydrate metabolism

Reactions:
  UDP-glucose <=> UDP-glucuronate. UDP-glucose + H2O + 2 NAD+ <=> UDP-glucuronate + 2 NADH + 2 H+ (R00286, EC 1.1.1.22). Catalysed by UDPglucose 6-dehydrogenase: TBSG_00329.
  D-Xylulose <=> D-Xylulose 5-phosphate. ATP + D-Xylulose <=> ADP + D-Xylulose 5-phosphate (R01639, EC 2.7.1.17). Catalysed by xylulokinase: TBSG_00747.
  D-Glucose 1-phosphate => UDP-glucose. UTP + D-Glucose 1-phosphate <=> Diphosphate + UDP-glucose (R00289, EC 2.7.7.9). Catalysed by UTP--glucose-1-phosphate uridylyltransferase: TBSG_03015.
  D-Ribulose 5-phosphate <=> D-Xylulose 5-phosphate (R01529, EC 5.1.3.1). Catalysed by ribulose-phosphate 3-epimerase: TBSG_02584.
  D-Ribulose 1-phosphate <=> Glycerone phosphate + Glycolaldehyde (R12696, EC 4.1.2.17). Catalysed by L-fuculose-phosphate aldolase: TBSG_00745.
